Bradyrhizobium japonicum (jmcamza/biotech-strains-gems): Transport, Inner Membrane (part 1 of 2)
Organism: Bradyrhizobium japonicum
164 reactions and 147 genes.
The model file names no subsystems; reactions are grouped by the subsystem or pathway that their identifiers have in BiGG, VMH, KEGG or MetaCyc, so a group may be only a fragment of its pathway.

1. 2-Acyl-sn-glycero-3-phosphoethanolamine (n-C12:0) transporter via facilitated diffusion (periplasm) (2AGPE120tipp)
   2-Acyl-sn-glycero-3-phosphoethanolamine (n-C12:0) [periplasm] -> 2-Acyl-sn-glycero-3-phosphoethanolamine (n-C12:0) [cytosol]

2. 2-Acyl-sn-glycero-3-phosphoethanolamine (n-C14:0) transporter via facilitated diffusion (periplasm) (2AGPE140tipp)
   2-Acyl-sn-glycero-3-phosphoethanolamine (n-C14:0) [periplasm] -> 2-Acyl-sn-glycero-3-phosphoethanolamine (n-C14:0) [cytosol]

3. 2-Acyl-sn-glycero-3-phosphoethanolamine (n-C14:1) transporter via facilitated diffusion (periplasm) (2AGPE141tipp)
   2-Acyl-sn-glycero-3-phosphoethanolamine (n-C14:1) [periplasm] -> 2-Acyl-sn-glycero-3-phosphoethanolamine (n-C14:1) [cytosol]

4. 2-Acyl-sn-glycero-3-phosphoethanolamine (n-C16:1) transporter via facilitated diffusion (periplasm) (2AGPE161tipp)
   2-Acyl-sn-glycero-3-phosphoethanolamine (n-C16:1) [periplasm] -> 2-Acyl-sn-glycero-3-phosphoethanolamine (n-C16:1) [cytosol]

5. 2-Acyl-sn-glycero-3-phosphoethanolamine (n-C18:1) transporter via facilitated diffusion (periplasm) (2AGPE181tipp)
   2-Acyl-sn-glycero-3-phosphoethanolamine (n-C18:1) [periplasm] -> 2-Acyl-sn-glycero-3-phosphoethanolamine (n-C18:1) [cytosol]

6. 2-Acyl-sn-glycero-3-phosphoglycerol (n-C12:0) transporter via facilitated diffusion (periplasm) (2AGPG120tipp)
   2-Acyl-sn-glycero-3-phosphoglycerol (n-C12:0) [periplasm] -> 2-Acyl-sn-glycero-3-phosphoglycerol (n-C12:0) [cytosol]

7. 2-Acyl-sn-glycero-3-phosphoglycerol (n-C14:0) transporter via facilitated diffusion (periplasm) (2AGPG140tipp)
   2-Acyl-sn-glycero-3-phosphoglycerol (n-C14:0) [periplasm] -> 2-Acyl-sn-glycero-3-phosphoglycerol (n-C14:0) [cytosol]

8. 2-Acyl-sn-glycero-3-phosphoglycerol (n-C14:1) transporter via facilitated diffusion (periplasm) (2AGPG141tipp)
   2-Acyl-sn-glycero-3-phosphoglycerol (n-C14:1) [periplasm] -> 2-Acyl-sn-glycero-3-phosphoglycerol (n-C14:1) [cytosol]

9. 2-Acyl-sn-glycero-3-phosphoglycerol (n-C16:0) transporter via facilitated diffusion (periplasm) (2AGPG160tipp)
   2-Acyl-sn-glycero-3-phosphoglycerol (n-C16:0) [periplasm] -> 2-Acyl-sn-glycero-3-phosphoglycerol (n-C16:0) [cytosol]

10. 2-Acyl-sn-glycero-3-phosphoglycerol (n-C16:1) transporter via facilitated diffusion (periplasm) (2AGPG161tipp)
   2-Acyl-sn-glycero-3-phosphoglycerol (n-C16:1) [periplasm] -> 2-Acyl-sn-glycero-3-phosphoglycerol (n-C16:1) [cytosol]

11. 2-Acyl-sn-glycero-3-phosphoglycerol (n-C18:0) transporter via facilitated diffusion (periplasm) (2AGPG180tipp)
   2-Acyl-sn-glycero-3-phosphoglycerol (n-C18:0) [periplasm] -> 2-Acyl-sn-glycero-3-phosphoglycerol (n-C18:0) [cytosol]

12. 2-Acyl-sn-glycero-3-phosphoglycerol (n-C18:1) transporter via facilitated diffusion (periplasm) (2AGPG181tipp)
   2-Acyl-sn-glycero-3-phosphoglycerol (n-C18:1) [periplasm] -> 2-Acyl-sn-glycero-3-phosphoglycerol (n-C18:1) [cytosol]

13. 2DHGLCNkt tpp (2DHGLCNkt_tpp)
   H+ [periplasm] + 2-Dehydro-D-gluconate [periplasm] -> H+ [cytosol] + 2-Dehydro-D-gluconate [cytosol]

14. 3,4DHBZ1t LPAREN pp RPAREN (3_4DHBZ1t_pp)
   H+ [periplasm] + 3,4-Dihydroxybenzoate [periplasm] <-> H+ [cytosol] + 3,4-Dihydroxybenzoate [cytosol]
   Genes: WP_014497028.1

15. Na+/Isovalerate symport (periplasm) (3MBt4pp)
   Sodium [periplasm] + 3-Methylbutanoic acid [periplasm] -> Sodium [cytosol] + 3-Methylbutanoic acid [cytosol]

16. 3OXOADPt LPAREN pp RPAREN (3OXOADPt_pp)
   H+ [periplasm] + 3-Oxoadipate [periplasm] <-> H+ [cytosol] + 3-Oxoadipate [cytosol]
   Genes: WP_014496917.1

17. 4 hydroxyphenylacetate transport in via proton symport periplasm (4HOXPACt2pp)
   H+ [periplasm] + 4-Hydroxyphenylacetate [periplasm] -> H+ [cytosol] + 4-Hydroxyphenylacetate [cytosol]
   Genes: WP_014491205.1 or WP_014491454.1 or WP_014492992.1 or WP_014493213.1 or WP_014496163.1

18. Acetate reversible transport via proton symport (periplasm) (ACt2rpp)
   Acetate [periplasm] + H+ [periplasm] <-> Acetate [cytosol] + H+ [cytosol]
   Genes: WP_028169552.1

19. Adenosine transport in via proton symport (periplasm) (ADNt2pp)
   Adenosine [periplasm] + H+ [periplasm] <-> Adenosine [cytosol] + H+ [cytosol]

20. 2-oxoglutarate reversible transport via symport (periplasm) (AKGt2rpp)
   2-Oxoglutarate [periplasm] + H+ [periplasm] <-> 2-Oxoglutarate [cytosol] + H+ [cytosol]
   Genes: WP_014496917.1 or WP_014498414.1

21. D-alanyl-D-alanine (DalaDala) transport via ABC system (periplasm) (ALAALAabcpp)
   ATP [cytosol] + H2O [cytosol] + D-Alanyl-D-alanine [periplasm] -> ADP [cytosol] + D-Alanyl-D-alanine [cytosol] + H+ [cytosol] + Phosphate [cytosol]
   Genes: WP_014496507.1 and QIH94_RS31195 and WP_014496954.1 and WP_014496956.1 and QIH94_RS31250

22. L-arginine transport via ABC system (periplasm) (ARGabcpp), EC 3.6.3.21
   ATP [cytosol] + H2O [cytosol] + L-Arginine [periplasm] -> ADP [cytosol] + L-Arginine [cytosol] + H+ [cytosol] + Phosphate [cytosol]
   Genes: (WP_014495128.1 and WP_014495917.1) or (QIH94_RS22865 and WP_014495416.1 and QIH94_RS22880 and WP_014496909.1)

23. Arsenite efflux via ATP hydrolysis (periplasm) (ASO3t8pp), EC 3.6.3.16
   Arsenite [cytosol] + ATP [cytosol] + H2O [cytosol] -> ADP [cytosol] + H+ [cytosol] + Phosphate [cytosol] + Arsenite [periplasm]
   Genes: WP_014494609.1

24. Arsenate reversible transport via symport (periplasm) (ASO4rt2rpp)
   H+ [periplasm] + Arsenate [periplasm] <-> Arsenate [cytosol] + H+ [cytosol]
   Genes: WP_008143644.1

25. L-aspartate transport via ABC system (periplasm) (ASPabcpp), EC 3.6.3.21
   ATP [cytosol] + H2O [cytosol] + L-Aspartate [periplasm] -> ADP [cytosol] + L-Aspartate [cytosol] + H+ [cytosol] + Phosphate [cytosol]
   Genes: (WP_014491372.1 and WP_014491855.1 and WP_014491857.1 and WP_014496061.1) or (WP_014491854.1 and WP_014491855.1 and WP_014491856.1 and WP_014491857.1) or (QIH94_RS22865 and WP_014495416.1 and QIH94_RS22880 and WP_014496909.1)

26. Aspartate transport via proton symport (2 H) (periplasm) (ASPt2_2pp)
   L-Aspartate [periplasm] + 2 H+ [periplasm] -> L-Aspartate [cytosol] + 2 H+ [cytosol]
   Genes: WP_028169552.1

27. L-aspartate transport in via proton symport (periplasm) (ASPt2pp)
   L-Aspartate [periplasm] + H+ [periplasm] -> L-Aspartate [cytosol] + H+ [cytosol]
   Genes: WP_014490316.1

28. Butanesulfonate transport via ABC system (periplasm) (BUTSO3abcpp)
   ATP [cytosol] + H2O [cytosol] + Butanesulfonate [periplasm] -> ADP [cytosol] + Butanesulfonate [cytosol] + H+ [cytosol] + Phosphate [cytosol]
   Genes: (WP_014491466.1 and WP_014492535.1 and WP_014493120.1) or (WP_014492535.1 and QIH94_RS10990 and WP_014493120.1) or (WP_014492535.1 and WP_014493120.1 and WP_014493123.1) or (QIH94_RS12485 and WP_014497653.1 and WP_028170579.1) or (WP_014493748.1 and WP_014496620.1 and WP_039227741.1) or (WP_014493748.1 and WP_014497651.1 and WP_039227741.1) or (WP_014494030.1 and WP_014496620.1 and WP_028170579.1) or (WP_014496620.1 and WP_028170579.1 and WP_039227741.1) or (WP_014497651.1 and WP_028170579.1 and WP_039227741.1)

29. Benzyl alcohol transport in via proton symport (periplasm) (BZALCt2pp)
   H+ [periplasm] + Benzyl alcohol [periplasm] -> H+ [cytosol] + Benzyl alcohol [cytosol]

30. Benzoate transport in via proton symport (periplasm) (BZt1pp)
   H+ [periplasm] + Benzoate [periplasm] -> H+ [cytosol] + Benzoate [cytosol]
   Genes: WP_014497028.1 or WP_028169552.1

31. L-Cysteinylglycine (Cys-Gly) transport via ABC system (periplasm) (CGLYabcpp)
   ATP [cytosol] + H2O [cytosol] + Cys-Gly [periplasm] -> ADP [cytosol] + Cys-Gly [cytosol] + H+ [cytosol] + Phosphate [cytosol]
   Genes: WP_014496507.1 and QIH94_RS31195 and WP_014496954.1 and WP_014496956.1 and QIH94_RS31250

32. CO2 transporter via diffusion (periplasm) (CO2tpp)
   CO2 [periplasm] <-> CO2 [cytosol]
   Genes: none (spontaneous)

33. Conyferyl alcohol transport via diffusion   periplasm (CONFRLtpp)
   Coniferol [periplasm] <-> Coniferol [cytosol]

34. L-carnitine outward transport (H+ antiport) (CRNt2rpp)
   L-Carnitine [periplasm] + H+ [periplasm] <-> L-Carnitine [cytosol] + H+ [cytosol]
   Genes: WP_014494471.1

35. Deoxycytidine transport in via proton symport (periplasm) (DCYTt2pp)
   Deoxycytidine [periplasm] + H+ [periplasm] -> Deoxycytidine [cytosol] + H+ [cytosol]

36. D-lactate transport via proton symport (periplasm) (D_LACt2pp)
   H+ [periplasm] + D-Lactate [periplasm] <-> H+ [cytosol] + D-Lactate [cytosol]
   Genes: WP_014491910.1

37. 1-deoxy-d-xyluose transport (DXYLUDtpp)
   H+ [periplasm] + 1-deoxy-D-xylulose [periplasm] -> 1-deoxy-D-xylulose [cytosol] + H+ [cytosol]

38. Ethanesulfonate transport via ABC system (periplasm) (ETHSO3abcpp)
   ATP [cytosol] + H2O [cytosol] + Ethanesulfonate [periplasm] -> ADP [cytosol] + Ethanesulfonate [cytosol] + H+ [cytosol] + Phosphate [cytosol]
   Genes: (WP_014491466.1 and WP_014492535.1 and WP_014493120.1) or (WP_014492533.1 and WP_014492535.1 and WP_014492536.1) or (WP_014492535.1 and QIH94_RS10990 and WP_014493120.1) or (WP_014492535.1 and WP_014493120.1 and WP_014493123.1)

39. Ethanol reversible transport via diffusion (periplasm) (ETOHtrpp)
   Ethanol [periplasm] <-> Ethanol [cytosol]
   Genes: none (spontaneous)

40. Fatty-acid--CoA ligase (isobutanoate transport via vectoral Co-A coupling) (FACOAL40It2pp)
   ATP [cytosol] + CoA [cytosol] + H+ [periplasm] + Isobutyrate [periplasm] -> AMP [cytosol] + H+ [cytosol] + Diphosphate [cytosol] + Isobutyryl-CoA [cytosol]
   Genes: WP_014496394.1

41. Fatty-acid--CoA ligase (butanoate transport via vectoral Co-A coupling) (FACOAL40t2pp)
   ATP [cytosol] + CoA [cytosol] + Butyrate (n-C4:0) [periplasm] + H+ [periplasm] -> AMP [cytosol] + Butanoyl-CoA [cytosol] + H+ [cytosol] + Diphosphate [cytosol]
   Genes: WP_014496394.1

42. Fatty-acid--CoA ligase (isovalerate transport via vectoral Co-A coupling) (FACOAL50It2pp)
   ATP [cytosol] + CoA [cytosol] + H+ [periplasm] + 3-Methylbutanoic acid [periplasm] -> AMP [cytosol] + H+ [cytosol] + Diphosphate [cytosol] + Isovaleryl-CoA [cytosol]
   Genes: WP_014496394.1

43. Iron (II) transport via ABC system (GTP) (periplasm) (FE2Gabcpp)
   GTP [cytosol] + H2O [cytosol] + Fe2+ [periplasm] -> Fe2+ [cytosol] + GDP [cytosol] + H+ [cytosol] + Phosphate [cytosol]
   Genes: era

44. Iron (III) transport via ABC system (GTP) (periplasm) (FE3Gabcpp)
   GTP [cytosol] + H2O [cytosol] + Fe3+ [periplasm] -> Fe3+ [cytosol] + GDP [cytosol] + H+ [cytosol] + Phosphate [cytosol]
   Genes: era

45. Enterochelin transport2 via ABC system periplasm (FEENTER2tpp)
   ATP [cytosol] + Enterochelin [cytosol] + H2O [cytosol] -> ADP [cytosol] + H+ [cytosol] + Phosphate [cytosol] + Enterochelin [periplasm]
   Genes: WP_014496414.1

46. Enterochelin transport (secretion) (FEENTERtpp)
   Enterochelin [cytosol] + H+ [periplasm] -> H+ [cytosol] + Enterochelin [periplasm]
   Genes: WP_014494245.1

47. Fumarate transport via proton symport (2 H) (periplasm) (FUMt2_2pp)
   Fumarate [periplasm] + 2 H+ [periplasm] -> Fumarate [cytosol] + 2 H+ [cytosol]
   Genes: WP_028169552.1

48. Succinate:fumarate antiporter (periplasm) (SUCFUMtpp)
   Succinate [cytosol] + Fumarate [periplasm] <-> Fumarate [cytosol] + Succinate [periplasm]

49. Succinate transport via proton symport (2 H) (periplasm) (SUCCt2_2pp)
   2 H+ [periplasm] + Succinate [periplasm] -> 2 H+ [cytosol] + Succinate [cytosol]
   Genes: WP_028169552.1

50. Citrate transport via succinate antiport (periplasm) (CITt7pp)
   Succinate [cytosol] + Citrate [periplasm] -> Citrate [cytosol] + Succinate [periplasm]
   Genes: WP_014495323.1

51. Citrate transport out via proton antiport (periplasm) (CITt3pp)
   Citrate [cytosol] + H+ [periplasm] -> H+ [cytosol] + Citrate [periplasm]

52. CITt kt (CITt_kt)
   Citrate [periplasm] + H+ [periplasm] -> Citrate [cytosol] + H+ [cytosol]
   Genes: WP_028170620.1

53. Tartrate/succinate antiporter (periplasm) (TARTRt7pp)
   Succinate [cytosol] + L-tartrate [periplasm] <-> L-tartrate [cytosol] + Succinate [periplasm]
   Genes: WP_014495323.1

54. Sn-glycerol-3-phosphocholine transport via ABC system (periplasm) (G3PCabcpp)
   ATP [cytosol] + H2O [cytosol] + Sn-Glycero-3-phosphocholine [periplasm] -> ADP [cytosol] + Sn-Glycero-3-phosphocholine [cytosol] + H+ [cytosol] + Phosphate [cytosol]
   Genes: (WP_014490909.1 and WP_014490910.1 and WP_014491233.1 and WP_028169716.1) or (WP_014490910.1 and WP_014491233.1 and QIH94_RS26155 and WP_028169716.1)

55. Sn-glycerol-3-phosphoethanolamine transport via ABC system (periplasm) (G3PEabcpp)
   ATP [cytosol] + H2O [cytosol] + Sn-Glycero-3-phosphoethanolamine [periplasm] -> ADP [cytosol] + Sn-Glycero-3-phosphoethanolamine [cytosol] + H+ [cytosol] + Phosphate [cytosol]
   Genes: (WP_014490909.1 and WP_014490910.1 and WP_014491233.1 and WP_028169716.1) or (WP_014490910.1 and WP_014491233.1 and QIH94_RS26155 and WP_028169716.1)

56. Sn-glycerol-3-phosphoglycerol transport via ABC system (periplasm) (G3PGabcpp)
   ATP [cytosol] + H2O [cytosol] + Glycerophosphoglycerol [periplasm] -> ADP [cytosol] + Glycerophosphoglycerol [cytosol] + H+ [cytosol] + Phosphate [cytosol]
   Genes: (WP_014490909.1 and WP_014490910.1 and WP_014491233.1 and WP_028169716.1) or (WP_014490910.1 and WP_014491233.1 and QIH94_RS26155 and WP_028169716.1)

57. Sn-glycerol-3-phosphoethanolamine transport via ABC system (periplasm) (G3PIabcpp)
   ATP [cytosol] + H2O [cytosol] + Sn-Glycero-3-phospho-1-inositol [periplasm] -> ADP [cytosol] + Sn-Glycero-3-phospho-1-inositol [cytosol] + H+ [cytosol] + Phosphate [cytosol]
   Genes: (WP_014490909.1 and WP_014490910.1 and WP_014491233.1 and WP_028169716.1) or (WP_014490910.1 and WP_014491233.1 and QIH94_RS26155 and WP_028169716.1)

58. Sn-glycerol-3-phosphoserine transport via ABC system (periplasm) (G3PSabcpp)
   ATP [cytosol] + H2O [cytosol] + Glycerophosphoserine [periplasm] -> ADP [cytosol] + Glycerophosphoserine [cytosol] + H+ [cytosol] + Phosphate [cytosol]
   Genes: (WP_014490909.1 and WP_014490910.1 and WP_014491233.1 and WP_028169716.1) or (WP_014490910.1 and WP_014491233.1 and QIH94_RS26155 and WP_028169716.1)

59. D-galactose transport via ABC system (periplasm) (GALabcpp), EC 3.6.3.17
   ATP [cytosol] + H2O [cytosol] + D-Galactose [periplasm] -> ADP [cytosol] + D-Galactose [cytosol] + H+ [cytosol] + Phosphate [cytosol]
   Genes: (WP_014493680.1 and WP_014496610.1 and ytfQ) or (WP_014496608.1 and WP_014496609.1 and WP_014496610.1 and ytfQ)

60. L-galactonate transport via proton symport (periplasm) (GALCTNLt2pp)
   L-Galactonate [periplasm] + H+ [periplasm] -> L-Galactonate [cytosol] + H+ [cytosol]
   Genes: WP_014491205.1 or WP_014496163.1

61. D-galactarte transport via proton symport, reversible (periplasm) (GALCTt2rpp)
   D-Galactarate [periplasm] + H+ [periplasm] <-> D-Galactarate [cytosol] + H+ [cytosol]
   Genes: WP_014493967.1

62. D-galacturonate transport via proton symport, reversible (periplasm) (GALURt2rpp)
   D-Galacturonate [periplasm] + H+ [periplasm] <-> D-Galacturonate [cytosol] + H+ [cytosol]
   Genes: WP_014494848.1

63. D-glucose transport via ABC system (periplasm) (GLCabcpp), EC 3.6.3.17
   ATP [cytosol] + H2O [cytosol] + D-Glucose [periplasm] -> ADP [cytosol] + D-Glucose [cytosol] + H+ [cytosol] + Phosphate [cytosol]
   Genes: WP_014494951.1 and WP_014494952.1 and QIH94_RS20580 and WP_014498558.1

64. D-glucarate transport via proton symport, reversible (periplasm) (GLCRt2rpp)
   D-Glucarate [periplasm] + H+ [periplasm] <-> D-Glucarate [cytosol] + H+ [cytosol]
   Genes: WP_014493967.1

65. D-glucuronate transport via proton symport, reversible (periplasm) (GLCURt2rpp)
   D-Glucuronate [periplasm] + H+ [periplasm] <-> D-Glucuronate [cytosol] + H+ [cytosol]
   Genes: WP_014494848.1

66. L-glutamine transport via ABC system (periplasm) (GLNabcpp), EC 3.6.3.21
   ATP [cytosol] + H2O [cytosol] + L-Glutamine [periplasm] -> ADP [cytosol] + L-Glutamine [cytosol] + H+ [cytosol] + Phosphate [cytosol]
   Genes: (WP_014495128.1 and WP_014495917.1) or (WP_014491372.1 and WP_014492345.1 and WP_014495400.1) or (WP_014491372.1 and WP_014495128.1 and WP_014497666.1) or (WP_014491372.1 and WP_014495400.1 and WP_014495825.1)

67. L-glutamate transport via ABC system (periplasm) (GLUabcpp), EC 3.6.3.21
   ATP [cytosol] + H2O [cytosol] + L-Glutamate [periplasm] -> ADP [cytosol] + L-Glutamate [cytosol] + H+ [cytosol] + Phosphate [cytosol]
   Genes: (WP_014491372.1 and WP_014491855.1 and WP_014491857.1 and WP_014496061.1) or (WP_014491854.1 and WP_014491855.1 and WP_014491856.1 and WP_014491857.1) or (QIH94_RS22865 and WP_014495416.1 and QIH94_RS22880 and WP_014496909.1)

68. L-glutamate transport via proton symport, reversible (periplasm) (GLUt2rpp)
   L-Glutamate [periplasm] + H+ [periplasm] <-> L-Glutamate [cytosol] + H+ [cytosol]
   Genes: WP_014490316.1 or (WP_014495131.1 and WP_014496195.1 and WP_014496196.1)

69. Sn-Glycerol 2-phosphate transport via ABC system (periplasm) (GLYC2Pabcpp)
   ATP [cytosol] + H2O [cytosol] + Glycerol 2-phosphate [periplasm] -> ADP [cytosol] + Glycerol 2-phosphate [cytosol] + H+ [cytosol] + Phosphate [cytosol]
   Genes: (WP_014490909.1 and WP_014490910.1 and WP_014491233.1 and WP_028169716.1) or (WP_014490910.1 and WP_014491233.1 and QIH94_RS26155 and WP_028169716.1)

70. Sn-Glycerol 3-phosphate transport via ABC system (periplasm) (GLYC3Pabcpp), EC 3.6.3.20
   ATP [cytosol] + H2O [cytosol] + Glycerol 3-phosphate [periplasm] -> ADP [cytosol] + Glycerol 3-phosphate [cytosol] + H+ [cytosol] + Phosphate [cytosol]
   Genes: (WP_014490909.1 and WP_014490910.1 and WP_014491233.1 and WP_028169716.1) or (WP_014490910.1 and WP_014491233.1 and QIH94_RS26155 and WP_028169716.1)

71. D-glycerate transport via proton symport, reversible (periplasm) (GLYCAt2rpp)
   (R)-Glycerate [periplasm] + H+ [periplasm] <-> (R)-Glycerate [cytosol] + H+ [cytosol]
   Genes: WP_014493967.1

72. Glycolate transport via proton symport, reversible (periplasm) (GLYCLTt2rpp)
   Glycolate [periplasm] + H+ [periplasm] <-> Glycolate [cytosol] + H+ [cytosol]
   Genes: WP_014491910.1

73. Glycerol transport via channel (periplasm) (GLYCtpp)
   Glycerol [cytosol] <-> Glycerol [periplasm]
   Genes: none (spontaneous)

74. Reduced glutathione via ABC system (periplasm) (GTHRDabcpp)
   ATP [cytosol] + H2O [cytosol] + Reduced glutathione [periplasm] -> ADP [cytosol] + Reduced glutathione [cytosol] + H+ [cytosol] + Phosphate [cytosol]
   Genes: (QIH94_RS00765 and QIH94_RS15955 and WP_014496955.1 and WP_039229086.1) or (QIH94_RS15955 and WP_014496955.1 and QIH94_RS31250 and WP_039229086.1)

75. H2O transport via diffusion (periplasm) (H2Otpp)
   H2O [periplasm] <-> H2O [cytosol]
   Genes: WP_014492443.1 (can also be spontaneous)

76. Hydrogen transport diffusion (periplasm) (H2tpp)
   H2 [periplasm] <-> H2 [cytosol]
   Genes: none (spontaneous)

77. L-histidine transport via ABC system (periplasm) (HISabcpp), EC 3.6.3.21
   ATP [cytosol] + H2O [cytosol] + L-Histidine [periplasm] -> ADP [cytosol] + H+ [cytosol] + L-Histidine [cytosol] + Phosphate [cytosol]
   Genes: (WP_014495128.1 and WP_014495917.1) or (QIH94_RS22865 and WP_014495416.1 and QIH94_RS22880 and WP_014496909.1)

78. L-histidine reversible transport via proton symport (periplasm) (HISt2rpp)
   H+ [periplasm] + L-Histidine [periplasm] <-> H+ [cytosol] + L-Histidine [cytosol]

79. ICITt kt (ICITt_kt)
   H+ [periplasm] + Isocitrate [periplasm] <-> H+ [cytosol] + Isocitrate [cytosol]
   Genes: WP_028170620.1

80. L-isoleucine transport via ABC system (periplasm) (ILEabcpp)
   ATP [cytosol] + H2O [cytosol] + L-Isoleucine [periplasm] -> ADP [cytosol] + H+ [cytosol] + L-Isoleucine [cytosol] + Phosphate [cytosol]
   Genes: (QIH94_RS22865 and WP_014495416.1 and QIH94_RS22880 and WP_014496909.1) or (WP_014491256.1 and WP_014494183.1 and WP_014494184.1 and WP_014494185.1 and QIH94_RS15550) or (WP_014491256.1 and WP_014498265.1 and QIH94_RS39320 and WP_014498439.1 and QIH94_RS40030) or (WP_014491258.1 and WP_014494184.1 and WP_014494185.1 and WP_014494186.1 and QIH94_RS15550) or (WP_014493086.1 and WP_014494185.1 and WP_014494186.1 and QIH94_RS15550 and WP_039229064.1)

81. Isethionate transport via ABC system (periplasm) (ISETACabcpp)
   ATP [cytosol] + H2O [cytosol] + Isethionic acid [periplasm] -> ADP [cytosol] + H+ [cytosol] + Isethionic acid [cytosol] + Phosphate [cytosol]
   Genes: (WP_014491466.1 and WP_014492535.1 and WP_014493120.1) or (WP_014492533.1 and WP_014492535.1 and WP_014492536.1) or (WP_014492535.1 and QIH94_RS10990 and WP_014493120.1) or (WP_014492535.1 and WP_014493120.1 and WP_014493123.1) or (QIH94_RS12485 and WP_014497653.1 and WP_028170579.1) or (WP_014493748.1 and WP_014496620.1 and WP_039227741.1) or (WP_014493748.1 and WP_014497651.1 and WP_039227741.1) or (WP_014494030.1 and WP_014496620.1 and WP_028170579.1) or (WP_014496620.1 and WP_028170579.1 and WP_039227741.1) or (WP_014497651.1 and WP_028170579.1 and WP_039227741.1)

82. KDO(2)-lipid IV A transport via ABC system (periplasm) (K2L4Aabcpp)
   ATP [cytosol] + H2O [cytosol] + KDO(2)-lipid IV(A) [cytosol] -> ADP [cytosol] + H+ [cytosol] + Phosphate [cytosol] + KDO(2)-lipid IV(A) [periplasm]
   Genes: WP_014493901.1 or WP_014496133.1

83. Lactose transport via proton aniport (periplasm) (LCTSt3ipp)
   Lactose [cytosol] + H+ [periplasm] -> H+ [cytosol] + Lactose [periplasm]
   Genes: WP_014492569.1 or WP_014494336.1

84. L-leucine transport via ABC system (periplasm) (LEUabcpp)
   ATP [cytosol] + H2O [cytosol] + L-Leucine [periplasm] -> ADP [cytosol] + H+ [cytosol] + L-Leucine [cytosol] + Phosphate [cytosol]
   Genes: (WP_014493086.1 and WP_014494185.1 and WP_014494186.1 and QIH94_RS15550) or (QIH94_RS22865 and WP_014495416.1 and QIH94_RS22880 and WP_014496909.1) or (WP_014491256.1 and WP_014494183.1 and WP_014494184.1 and WP_014494185.1 and QIH94_RS15550) or (WP_014491256.1 and WP_014498265.1 and QIH94_RS39320 and WP_014498439.1 and QIH94_RS40030) or (WP_014491258.1 and WP_014494184.1 and WP_014494185.1 and WP_014494186.1 and QIH94_RS15550) or (WP_014493086.1 and WP_014494185.1 and WP_014494186.1 and QIH94_RS15550 and WP_039229064.1)

85. L-lactate reversible transport via proton symport (periplasm) (L_LACt2rpp)
   H+ [periplasm] + L-Lactate [periplasm] <-> H+ [cytosol] + L-Lactate [cytosol]
   Genes: WP_014491910.1

86. D-Malate transport via proton symport (2 H) (periplasm) (MALDt2_2pp)
   2 H+ [periplasm] + D-Malate [periplasm] -> 2 H+ [cytosol] + D-Malate [cytosol]
   Genes: WP_028169552.1